Peptidoglycan biosynthesis in Rhodopseudomonas palustris (strain BisB5)
Subsystem of Path2Models BMID000000140332, a genome-scale metabolic model of Rhodopseudomonas palustris (strain BisB5). It holds 14 reactions and 20 genes.
The model assigns no subsystems; reactions are grouped by the KEGG pathway of their KEGG reaction, so a group may be only a fragment of its pathway. Arrows are two-way because the pipeline did not curate directions.

1. UDP-N-acetylmuramoyl-L-alanyl-D-glutamyl-meso-2,6-diaminoheptanedioate:D-alanyl-D-alanine ligase(ADP-forming), EC 6.3.2.10, 6.3.2.15
   H(+) + UDP-N-acetylmuramoyl-L-alanyl-D-glutamyl-6-carboxy-L-lysyl-D-alanyl-D-alanine + ADP + phosphate <=> UDP-N-acetylmuramoyl-L-alanyl-D-gamma-glutamyl-meso-2,6-diaminoheptanedioate(4-) + ATP + D-alanyl-D-alanine  (intracellular)
   Genes: RPD_3398 or MetaCyc_GHDC_3456_MONOMER

2. D-alanine:D-alanine ligase (ADP-forming), EC 6.3.2.4
   H(+) + D-alanyl-D-alanine + ADP + phosphate <=> 2 D-alanine zwitterion + ATP  (intracellular)
   Genes: RPD_3389 or MetaCyc_GHDC_3447_MONOMER

3. UDP-N-acetylmuramoyl-L-alanyl-D-glutamyl-L-lysine:alanyl-D-alanine ligase (ADP-forming), EC 6.3.2.10
   H(+) + ADP + UDP-N-acetyl-alpha-D-muramoyl-L-alanyl-gamma-D-glutamyl-L-lysyl-D-alanyl-D-alanine + phosphate <=> ATP + D-alanyl-D-alanine + UDP-N-acetylmuramoyl-L-alanyl-D-gamma-glutamyl-L-lysine(3-)  (intracellular)
   Genes: RPD_3398

4. UDP-N-acetylmuramoyl-L-alanyl-D-glutamate:(L)-meso-2,6-diaminoheptanedioate gamma-ligase (ADP-forming), EC 6.3.2.13
   H(+) + UDP-N-acetylmuramoyl-L-alanyl-D-gamma-glutamyl-meso-2,6-diaminoheptanedioate(4-) + ADP + phosphate <=> ATP + meso-2,6-diaminopimelic acid dizwitterion + UDP-N-acetylmuramoyl-L-alanyl-D-glutamate(4-)  (intracellular)
   Genes: RPD_3399 or MetaCyc_GHDC_3457_MONOMER

5. UDP-N-acetylmuramoyl-L-alanine:D-glutamate ligase(ADP-forming), EC 6.3.2.9
   H(+) + ADP + phosphate + UDP-N-acetylmuramoyl-L-alanyl-D-glutamate(4-) <=> UDP-N-acetylmuramoyl-L-alaninate(3-) + ATP + D-glutamate  (intracellular)
   Genes: RPD_3396 or MetaCyc_GHDC_3454_MONOMER

6. UDP-N-acetylmuramate:L-alanine ligase (ADP-forming), EC 6.3.2.8
   H(+) + UDP-N-acetylmuramoyl-L-alaninate(3-) + ADP + phosphate <=> ATP + L-alanine zwitterion + UDP-N-acetyl-alpha-D-muramate  (intracellular)
   Genes: RPD_3393 or MetaCyc_GHDC_3451_MONOMER

7. UDP-N-acetylmuramate:NADP+ oxidoreductase, EC 1.1.1.158
   H(+) + NADH(2-) + UDP-N-acetyl-3-O-(1-carboxylatovinyl)-alpha-D-glucosamine <=> UDP-N-acetyl-alpha-D-muramate + NAD(+)  (intracellular)
   Genes: RPD_3392

8. UDP-N-acetylmuramate:NADP+ oxidoreductase, EC 1.1.1.158
   H(+) + UDP-N-acetyl-3-O-(1-carboxylatovinyl)-alpha-D-glucosamine + NADPH <=> NADP(+) + UDP-N-acetyl-alpha-D-muramate  (intracellular)
   Genes: RPD_3392 or MetaCyc_GHDC_3450_MONOMER

9. undecaprenyl-diphosphate phosphohydrolase, EC 3.6.1.27
   H2O + Undecaprenyl diphosphate <=> H(+) + ditrans,octacis-undecaprenyl phosphate + phosphate  (intracellular)
   Genes: RPD_0172 or MetaCyc_GHDC_174_MONOMER

10. UDPMurAc(oyl-L-Ala-D-gamma-Glu-L-Lys-D-Ala-D-Ala):undecaprenyl-phosphate phospho-N-acetylmuramoyl-pentapeptide-transferase, EC 2.7.8.13
   undecaprenyldiphosphonato-N-acetylmuramoyl-L-alanyl-D-gamma-glutamyl-L-lysyl-D-alanyl-D-alanine + UMP(2-) <=> UDP-N-acetyl-alpha-D-muramoyl-L-alanyl-gamma-D-glutamyl-L-lysyl-D-alanyl-D-alanine + ditrans,octacis-undecaprenyl phosphate  (intracellular)
   Genes: RPD_3397

11. UDP-N-acetylmuramoyl-L-alanyl-gamma-D-glutamyl-meso-2,6-diaminopimeloyl-D-alanyl-D-alanine:undecaprenyl-phosphate phospho-N-acetylmuramoyl-pentapeptide-transferase, EC 2.7.8.13
   UDP-N-acetylmuramoyl-L-alanyl-D-glutamyl-6-carboxy-L-lysyl-D-alanyl-D-alanine + ditrans,octacis-undecaprenyl phosphate <=> N-acetylmuramoyl-L-alanyl-D-glutamyl-meso-2,6-diaminopimelyl-D-alanyl-D-alanine-diphosphoundecaprenol + UMP(2-)  (intracellular)
   Genes: RPD_3397 or MetaCyc_GHDC_3455_MONOMER

12. UDP-N-acetyl-D-glucosamine:undecaprenyl-diphospho-N-acetylmuramoyl-L-alanyl-gamma-D-glutamyl-meso-2,6-diaminopimeloyl-D-alanyl-D-alanine 4-beta-N-acetylglucosaminlytransferase, EC 2.4.1.227
   H(+) + N-acetylmuramoyl-L-alanyl-D-glutamyl-meso-2,6-diaminopimelyl-D-alanyl-D-alanine-diphosphoundecaprenyl-N-acetylglucosamine + UDP <=> N-acetylmuramoyl-L-alanyl-D-glutamyl-meso-2,6-diaminopimelyl-D-alanyl-D-alanine-diphosphoundecaprenol + UDP-N-acetyl-alpha-D-glucosamine(2-)  (intracellular)
   Genes: RPD_3394 or MetaCyc_GHDC_3452_MONOMER

13. Phosphoenolpyruvate:UDP-N-acetyl-D-glucosamine 1-carboxyvinyl-transferase, EC 2.5.1.7
   UDP-N-acetyl-alpha-D-glucosamine(2-) + phosphoenolpyruvate <=> UDP-N-acetyl-3-O-(1-carboxylatovinyl)-alpha-D-glucosamine + phosphate  (intracellular)
   Genes: RPD_4281 or MetaCyc_GHDC_4349_MONOMER

14. UDP-N-acetyl-D-glucosamine:N-acetyl-alpha-D-muramyl(oyl-L-Ala-gamma-D-Glu-L-Lys-D-Ala-D-Ala)-diphosphoundecaprenol 4-beta-N-acetylglucosaminlytransferase, EC 2.4.1.227
   H(+) + undecaprenyldiphosphonato-N-acetyl-(N-acetylglucosaminyl)muramoyl-L-alanyl-gamma-D-glutamyl-L-lysyl-D-alanyl-D-alanine + UDP <=> undecaprenyldiphosphonato-N-acetylmuramoyl-L-alanyl-D-gamma-glutamyl-L-lysyl-D-alanyl-D-alanine + UDP-N-acetyl-alpha-D-glucosamine(2-)  (intracellular)
   Genes: RPD_3394 or MetaCyc_GHDC_3452_MONOMER